C5-branched dibasic acid metabolism in Saccharomyces cerevisiae S288C
Subsystem of The Consensus Genome-Scale Metabolic Model of Yeast (hongzhonglu/digital_cell_course), a genome-scale metabolic model of Saccharomyces cerevisiae S288C. It holds 5 reactions and 4 genes.

- ATP + CoA + itaconate <=> ADP + itaconyl-CoA + phosphate in the mitochondrion. itaconate-CoA ligase (ADP-forming) (EC 6.2.1.5), encoded by LSC2 and LSC1. PMID 9874242.
- cis-aconitate <=> trans-aconitate in the mitochondrion. spontaneous cis-aconitate(3-) to trans-aconitate, no gene assigned. PMID 11329290.
- cis-aconitate <=> trans-aconitate in the cytoplasm. spontaneous cis-aconitate(3-) to trans-aconitate, no gene assigned. PMID 11329290.
- S-adenosyl-L-methionine + trans-aconitate => (2E)-3-(methoxycarbonyl)pent-2-enedioic acid + S-adenosyl-L-homocysteine in the cytoplasm. trans-aconitate 3-methyltransferase (EC 2.1.1.145), encoded by TMT1. PMID 15147181.
- 4-hydroxy-4-methyl-2-oxoglutarate <=> 2 pyruvate in the cytoplasm. 4-hydroxy-4-methyl-2-oxoglutarate pyruvate-lyase (pyruvate-forming) (EC 4.1.3.17, 4.1.1.3), encoded by YER010C. added after new annotation (PR #142)

Genes: LSC2, LSC1, TMT1, YER010C